purine nucleobases degradation II (anaerobic) in Phenylobacterium zucineum
Subsystem of Phenylobacterium-zucineum (paromita98/RECONSTRUCTION-OF-GENOME-SCALE-METABOLIC-MODEL), a genome-scale metabolic model of Phenylobacterium zucineum. It holds 19 reactions and 9 genes.

reaction | equation | compartment | EC | gene rule | PMID
rxn00225_c0: ATP:acetate phosphotransferase | ATP + Acetate <-> ADP + Acetylphosphate | cytosol | 2.7.2.1 | NC_011143_1_244993_243869 or NC_011143_1_86278_85400 | -
rxn00173_c0: acetyl-CoA:phosphate acetyltransferase | Phosphate + Acetyl-CoA <-> CoA + Acetylphosphate | cytosol | 2.3.1.8 | - | -
rxn00907_c0: 5,10-methylenetetrahydrofolate:NADP+ oxidoreductase | NADP + 5-10-Methylenetetrahydrofolate <-> NADPH + 5-10-Methenyltetrahydrofolate | cytosol | 1.5.1.5 | NC_011144_1_2278064_2277186 | -
rxn01211_c0: 5,10-Methenyltetrahydrofolate 5-hydrolase(decyclizing) | H2O + 5-10-Methenyltetrahydrofolate <-> H+ + 10-Formyltetrahydrofolate | cytosol | 3.5.4.9 | NC_011144_1_2278064_2277186 | -
rxn00691_c0: 10-Formyltetrahydrofolate amidohydrolase | H2O + 10-Formyltetrahydrofolate -> H+ + Formate + Tetrahydrofolate | cytosol | 3.5.1.10 | NC_011144_1_1222713_1221886 or NC_011144_1_2751207_2752034 | -
rxn00692_c0: 5,10-Methylenetetrahydrofolate:glycine hydroxymethyltransferase | H2O + Glycine + 5-10-Methylenetetrahydrofolate <-> L-Serine + Tetrahydrofolate | cytosol | 2.1.2.1 | NC_011144_1_1880385_1879099 | -
rxn00165_c0: L-serine ammonia-lyase | L-Serine -> Pyruvate + NH3 | cytosol | 4.3.1.17, 4.2.1.13 | - | -
rxn05938_c0: pyruvate ferredoxin oxidoreductase | CO2 + H+ + Acetyl-CoA + 2 Reducedferredoxin <-> Pyruvate + CoA + 2 Oxidizedferredoxin | cytosol | 1.2.7.1 | NC_011143_1_150531_147004 | -
rxn10951_c0: PDH2 | Pyruvate + 2 H+ + CoA + FMN -> CO2 + Acetyl-CoA + FMNH2 | cytosol | 1.2.7.1, 1.2.7.2 | NC_011143_1_150531_147004 | -
rxn05940_c0: 2-oxobutanoate:ferredoxin 2-oxidoreductase (CoA-propionylating) | CoA + 2-Oxobutyrate + 2 Oxidizedferredoxin -> CO2 + H+ + Propionyl-CoA + 2 Reducedferredoxin | cytosol | 1.2.7.1, 1.2.7.2 | NC_011143_1_152182_150575 | -
rxn00426_c0: L-Serine hydro-lyase (deaminating) | L-Serine <-> H2O + Dehydroalanine | cytosol | 4.3.1.17, 4.2.1.13 | - | -
rxn14245_c0: 2-Aminoacrylate aminohydrolase | H2O + Dehydroalanine -> Pyruvate + NH3 | cytosol | 4.3.1.17, 4.2.1.13 | - | -
rxn15964_c0: 5,10-methylenetetrahydromethanopterin:glycine hydroxymethyltransferase | L-Serine + H4MPT -> H2O + Glycine + 5,10-Methylenetetrahydromethanopterin | cytosol | 2.1.2.1 | NC_011144_1_1880385_1879099 | - Closed in the default model.
rxn01968_c0: 5-Formiminotetrahydrofolate:glycine N-formiminotransferase | Glycine + 5-Formiminotetrahydrofolate <-> Tetrahydrofolate + Formiminoglycine | cytosol | 2.1.2.4 | - | -
rxn01225_c0: Guanine aminohydrolase | H+ + H2O + Guanine -> NH3 + XAN | cytosol | 3.5.4.3 | - | -
rxn01297_c0: hypoxanthine:NAD+ oxidoreductase | H2O + NAD + HYXN <-> H+ + NADH + XAN | cytosol | 1.17.1.4, 1.1.1.204 | NC_011144_1_810908_813076 | -
rxn01522_c0: xanthine:NAD+ oxidoreductase | H2O + NAD + XAN <-> H+ + NADH + Urate | cytosol | 1.17.1.4, 1.1.1.204 | NC_011144_1_810908_813076 | -
rxn01654_c0: 5-Formiminotetrahydrofolate ammonia-lyase (cyclizing) | 2 H+ + 5-Formiminotetrahydrofolate -> NH3 + 5-10-Methenyltetrahydrofolate | cytosol | 4.3.1.4 | - | -
rxn03234_c0: 4-aminoimidazole aminohydrolase | H2O + Aminoimidazole <-> H+ + NH3 + Imidazolone | cytosol | 3.5.4.8 | - | -